One subsystem of GCA_025147485.1 (dienerlab/2026_strain_course), a genome-scale metabolic model of an organism or community that the file does not name: 7 reactions and 5 genes.

1. ATP:acetate phosphotransferase, EC 2.7.2.1
   ATP + Acetate <-> ADP + Acetylphosphate  (cytosol)
   Genes: CP102263_1_3050 or CP102263_1_496

2. ATP:propanoate phosphotransferase, EC 2.7.2.15, 2.7.2.1
   ATP + Propionate <-> ADP + Propionyl phosphate  (cytosol)
   Genes: CP102263_1_3050 or CP102263_1_496

3. propanoyl-CoA:phosphate propanoyltransferase, EC 2.3.1.222
   Phosphate + Propionyl-CoA <-> CoA + Propionyl phosphate  (cytosol)
   Genes: CP102263_1_497

4. ATP:butanoate 1-phosphotransferase, EC 2.7.2.7, 2.7.2.1, 2.7.2.15, 2.7.2.14
   ATP + Butyrate <-> ADP + Butanoylphosphate  (cytosol)
   Genes: CP102263_1_653

5. ATP:branched-chain-fatty-acid 1-phosphotransferase, EC 2.7.2.7, 2.7.2.1, 2.7.2.15, 2.7.2.14
   H+ + ATP + Isobutyrate <-> ADP + 2-Methylpropionyl phosphate  (cytosol)
   Genes: CP102263_1_653

6. propanoyl-CoA:formate C-propanoyltransferase, EC 2.3.1.-, 2.3.1.54
   CoA + 2-Oxobutyrate -> Formate + Propionyl-CoA  (cytosol)
   Genes: CP102263_1_3456

7. 2-iminopropanoate deaminase, EC 3.5.99.10
   H2O + 2-iminiopropanoate -> Pyruvate + NH3  (cytosol)

Subsystem: L-threonine degradation I